Lactobacillus plantarum strain RI-515 (Tjmoutinho/Lactobacillus), a genome-scale metabolic model of Lactiplantibacillus plantarum: subsystems with one or two reactions
The model file names no subsystems; reactions are grouped by the subsystem or pathway that their identifiers have in BiGG, VMH, KEGG or MetaCyc, so a group may be only a fragment of its pathway.

- H2O + Isochorismate → Pyruvate + 2,3-Dihydroxy-2,3-dihydrobenzoate in the cytosol. Isochorismate pyruvate-hydrolase (EC 3.3.2.1), encoded by 1590_._376_._peg_._74.
Subsystem: Biosynthesis of siderophore group nonribosomal peptides

- H2O + NAD + trans-2-Methyl-5-isopropylhexa-2,5-dienal ⇌ NADH + 2 H+ + trans-2-Methyl-5-isopropylhexa-2,5-dienoic acid in the cytosol. trans-2-Methyl-5-isopropylhexa-2,5-dienal dehydrogenase (EC 1.2.1.-), encoded by 1590_._376_._peg_._1152 or 1590_._376_._peg_._170.
- H2O + NAD + cis-2-Methyl-5-isopropylhexa-2,5-dienal ⇌ NADH + 2 H+ + cis-2-Methyl-5-isopropylhexa-2,5-dienoic acid in the cytosol. cis-2-Methyl-5-isopropylhexa-2,5-dienal dehydrogenase (EC 1.2.1.-), encoded by 1590_._376_._peg_._1152 or 1590_._376_._peg_._170.
Subsystem: Limonene and pinene degradation

- S-Ribosylhomocysteine → Homocysteine + 4-5-dihydroxy-2-3-pentanedione in the cytosol. S-ribosylhomocysteine lyase (EC 4.4.1.21), encoded by 1590_._376_._peg_._1195.
Subsystem: S-adenosyl-L-methionine cycle I

- H2O + H+ + Guanosine ⇌ NH3 + Xanthosine in the cytosol. Guanosine aminohydrolase (EC 3.5.4.15), encoded by 1590_._376_._peg_._1167.
Subsystem: superpathway of purines degradation in plants

- Putrescine + Spermidine ⇌ 1,3-Propanediamine + Homospermidine in the cytosol. Spermidine:putrescine 4-aminobutyltransferase (propane-1,3-diamine-forming) (EC 2.5.1.44, 2.5.1.45), encoded by 1590_._376_._peg_._687.
Subsystem: homospermidine biosynthesis

- H2O + PPi → 2 Phosphate + H+ in the cytosol. diphosphate phosphohydrolase (EC 3.6.1.1), encoded by 1590_._376_._peg_._2324.
Subsystem: (aminomethyl)phosphonate degradation

- 2 Putrescine ⇌ NH3 + Homospermidine in the cytosol. Putrescine:putrescine 4-aminobutyltransferase (ammonia-forming) (EC 2.5.1.44), encoded by 1590_._376_._peg_._687.
Subsystem: Tropane, piperidine and pyridine alkaloid biosynthesis

- D-Mucic acid → H2O + 5-Dehydro-4-deoxy-D-glucarate in the cytosol. galactarate hydro-lyase (5-dehydro-4-deoxy-D-glucarate-forming) (EC 4.2.1.42), encoded by 1590_._376_._peg_._2169.
- Phosphate + H+ + GDP-L-galactose ⇌ GDP + L-Galactose 1-phosphate in the cytosol. rxn07493 (EC 2.7.7.-, 2.7.7.69), encoded by 1590_._376_._peg_._2354.
Subsystem: Ascorbate and aldarate metabolism

- NAD + 2-Deoxy-D-gluconate ⇌ NADH + H+ + 3-Dehydro-2-deoxy-D-gluconate in the cytosol. 2-deoxy-D-gluconate 3-dehydrogenase (EC 1.1.1.125), encoded by 1590_._376_._peg_._2832.
Subsystem: 2-deoxy-D-glucose 6-phosphate degradation

- H2O + NAD + beta-Alanopine ⇌ NADH + Pyruvate + H+ + beta-Alanine in the cytosol. N-(D-1-carboxyethyl)-beta-alanine:NAD+ oxidoreductase (beta-alanine-forming) (EC 1.5.1.26), encoded by 1590_._376_._peg_._2350.
Subsystem: pyruvate fermentation to opines

- H2O + 2 H+ + Citrulline ⇌ CO2 + NH3 + Ornithine in the cytosol. L-Citrulline N5-carbamoyldihydrolase (EC 3.5.1.20), encoded by 1590_._376_._peg_._1119 or 1590_._376_._peg_._1151 or 1590_._376_._peg_._1315 or 1590_._376_._peg_._860.
Subsystem: L-proline biosynthesis II (from arginine)

- UDP-N-acetyl-D-mannosamine + Undecaprenyl diphospho N-acetyl-glucosamine ⇌ UDP + N-Acetyl-beta-D-mannosaminyl-1,4-N-acetyl-D- glucosaminyldiphosphoundecaprenol in the cytosol. UDP-N-acetyl-D-mannosamine:N-acetyl-beta-D-glucosaminyldiphosphoundecaprenol beta-1,4-N-acetylmannosaminyltransferase (EC 2.4.1.187), encoded by 1590_._376_._peg_._433.
Subsystem: poly(ribitol phosphate) wall teichoic acid biosynthesis I (B. subtilis)

- 2 Sucrose ⇌ D-Glucose + 1F-beta-D-Fructosylsucrose in the cytosol. sucrose:sucrose 1'-beta-D-fructosyltransferase (EC 2.4.1.99), encoded by 1590_._376_._peg_._1869 or 1590_._376_._peg_._432.
Subsystem: fructan biosynthesis

- Glycerol [cytosol] ⇌ Glycerol [extracellular]. glycerol transport in/out via diffusion reversible, encoded by 1590_._376_._peg_._1018 or 1590_._376_._peg_._1071 or 1590_._376_._peg_._1597 or 1590_._376_._peg_._1894 or 1590_._376_._peg_._2183.
Subsystem: glycerol degradation I

- ATP + Dephospho-CoA ⇌ Adenine + 2'-(5''-triphosphoribosyl)-3'-dephospho-CoA in the cytosol. ATP:3'-dephospho-CoA 5-triphosphoribosyltransferase (EC 2.4.2.52, 2.7.8.25), encoded by 1590_._376_._peg_._3016.
Subsystem: citrate lyase activation

- L-Arginine + Glyceraldehyde3-phosphate ⇌ Phosphate + H+ + L-N2-(2-Carboxyethyl)arginine in the cytosol. rxn03762 (EC 2.5.1.66), encoded by 1590_._376_._peg_._1772 or 1590_._376_._peg_._3198.
Subsystem: Clavulanic acid biosynthesis

- H2O + Acetyl-CoA + Acetoacetyl-CoA → CoA + H+ + HMG-CoA in the cytosol. acetyl-CoA:acetoacetyl-CoA C-acetyltransferase (thioester-hydrolysing, carboxymethyl-forming) (EC 2.3.3.10, 4.1.3.5), encoded by 1590_._376_._peg_._2413.
Subsystem: Synthesis and degradation of ketone bodies

- D-Glucose [extracellular] + H+ [extracellular] ⇌ D-Glucose [cytosol] + H+ [cytosol]. D-glucose transport in via proton symport, encoded by 1590_._376_._peg_._3207.
Subsystem: 1,3-propanediol biosynthesis (engineered)

- 2 GSH + 15(S)-HPETE ⇌ H2O + Oxidized glutathione + 15(S)-HETE in the cytosol. Glutathione: 15-HPETE oxidoreductase (EC 1.11.1.9), encoded by 1590_._376_._peg_._2049.
- 2 GSH + 5(S)-HPETE ⇌ H2O + Oxidized glutathione + 5-HETE in the cytosol. Glutathione: 5-HPETE oxidoreductase (EC 1.11.1.9), encoded by 1590_._376_._peg_._2049.
Subsystem: Arachidonic acid metabolism

- CMP + 2 H+ + Plasmenylethanolamine ⇌ CDPethanolamine + 1-Alkenyl-2-acylglycerol in the cytosol. rxn07261 (EC 2.7.8.1), encoded by 1590_._376_._peg_._1690.
- CDPethanolamine + 1-Alkyl-2-acylglycerol ⇌ CMP + 2 H+ + 1-Alkyl-2-acylglycerophosphoethanolamine in the cytosol. CDPethanolamine:1-alkyl-2-acylglycerol ethanolaminephosphotransferase (EC 2.7.8.1), encoded by 1590_._376_._peg_._1690.
Subsystem: Ether lipid metabolism

- ATP + Lipoate ⇌ PPi + Lipoyl-AMP in the cytosol. ATP:lipoate adenylyltransferase (EC 2.7.7.63), encoded by 1590_._376_._peg_._606 or 1590_._376_._peg_._680.
Subsystem: Lipoic acid metabolism

- UDP-galactose + Undecaprenylphosphate ⇌ UMP + alpha-D-Galactosyl-diphosphoundecaprenol in the cytosol. UDP galactose:undecaprenyl-phosphate galactose phosphotransferase (EC 2.7.8.6), encoded by 1590_._376_._peg_._2157 or 1590_._376_._peg_._2444 or 1590_._376_._peg_._2844.
Subsystem: succinoglycan biosynthesis

- H2O + GTP → Formate + H+ + 7,8-Dihydroneopterin 3'-triphosphate in the cytosol. GTP 7,8-8,9-dihydrolase (EC 3.5.4.16), encoded by 1590_._376_._peg_._2495 or 1590_._376_._peg_._1095.
- 1-4-Dihydroxy-2-naphthoate + Farnesylfarnesylgeraniol → CO2 + PPi + 2-Demethylmenaquinol 8 in the cytosol. 1,4-dihydroxy-2-naphthoate octaprenyltransferase (EC 2.5.1.74), no gene assigned.
Subsystem: superpathway of chorismate metabolism

- H2O + NAD + 1-Hydroxy-2-naphthaldehyde ⇌ NADH + 2 H+ + 1-Hydroxy-2-naphthoate in the cytosol. rxn03921 (EC 1.2.1.-), encoded by 1590_._376_._peg_._1152 or 1590_._376_._peg_._170.
- H2O + NAD + o-Formylbenzoic acid ⇌ NADH + 2 H+ + Phthalate in the cytosol. 2-formylbenzoate:NAD+ oxidoreductase (EC 1.2.1.78), encoded by 1590_._376_._peg_._1152 or 1590_._376_._peg_._170.
Subsystem: Polycyclic aromatic hydrocarbon degradation

- NAD + trans-3-Chloro-2-propene-1-ol ⇌ NADH + H+ + 3-Chloroallyl aldehyde in the cytosol. trans-3-Chloro-2-propene-1-ol:NAD+ oxidoreductase (EC 1.1.1.1), encoded by 1590_._376_._peg_._1342 or 1590_._376_._peg_._1520 or 1590_._376_._peg_._2872 or 1590_._376_._peg_._2972 or 1590_._376_._peg_._69.
- NAD + cis-3-Chloro-2-propene-1-ol ⇌ NADH + H+ + cis-3-Chloroallyl aldehyde in the cytosol. cis-3-Chloro-2-propene-1-ol:NAD+ oxidoreductase (EC 1.1.1.1), encoded by 1590_._376_._peg_._1342 or 1590_._376_._peg_._1520 or 1590_._376_._peg_._2872 or 1590_._376_._peg_._2972 or 1590_._376_._peg_._69.
Subsystem: Chloroalkane and chloroalkene degradation

- S-Adenosyl-L-methionine + Apigenin ⇌ S-Adenosyl-homocysteine + H+ + Acacetin in the cytosol. S-Adenosyl-L-methionine:5,7,4'-trihydroxyflavone 4'-O-methyltransferase (EC 2.1.1.75), encoded by 1590_._376_._peg_._1978 or 1590_._376_._peg_._40.
Subsystem: Flavone and flavonol biosynthesis

- ACTN ⇌ (S)-Acetoin in the cytosol. (R)-Acetoin racemase (EC 5.1.2.4), encoded by 1590_._376_._peg_._107.
Subsystem: Butanoate metabolism

- Isopentenyldiphosphate + Farnesyldiphosphate → PPi + H+ + trans,trans,cis-Geranylgeranyl diphosphate in the cytosol. Farnesyl diphosphate:Isopentenyl diphosphate farnesyl cistransferase (EC 2.5.1.-), encoded by 1590_._376_._peg_._2399.
Subsystem: rubber biosynthesis

- H2O + N2-Acetyl-L-lysine ⇌ Acetate + L-Lysine in the cytosol. rxn04660 (EC 3.5.1.-), encoded by 1590_._376_._peg_._3215.
- NADPH + H+ + N2-Acetyl-L-aminoadipyl-delta-phosphate → NADP + Phosphate + N2-Acetyl-L-aminoadipate semialdehyde in the cytosol. rxn04658 (EC 1.2.1.-), encoded by 1590_._376_._peg_._1152 or 1590_._376_._peg_._170.
Subsystem: L-lysine biosynthesis V

- H2O + NADP + Nitrite ⇌ NADPH + H+ + Nitrate in the cytosol. nitrite:NADP+ oxidoreductase (EC 1.7.1.2, 1.7.1.3), encoded by 1590_._376_._peg_._2056.
Subsystem: Nitrogen metabolism

- DMAPP + Leachianone G ⇌ PPi + H+ + Sophoraflavanone G in the cytosol. dimethylallyl-diphosphate:leachianone-G 2''-dimethylallyltransferase (EC 2.5.1.71), encoded by 1590_._376_._peg_._2779.
Subsystem: sophoraflavanone G biosynthesis

- NAD + Galactitol 1-phosphate ⇌ NADH + L-Tagatose 6-phosphate in the cytosol. galactitol-1-phosphate:NAD+ oxidoreductase (EC 1.1.1.251), encoded by 1590_._376_._peg_._851.
Subsystem: galactitol degradation

- Phosphoenolpyruvate + Glycerone ⇌ Pyruvate + Glycerone-phosphate in the cytosol. Phosphoenolpyruvate:glycerone phosphotransferase (EC 2.7.1.121), encoded by 1590_._376_._peg_._1070 or 1590_._376_._peg_._1070 or 1590_._376_._peg_._1069 or (1590_._376_._peg_._1067 or 1590_._376_._peg_._1068).
Subsystem: glycerol degradation V

- NAD + 1-Alcohol ⇌ NADH + H+ + RCHO in the cytosol. primary_alcohol:NAD+ oxidoreductase (EC 1.1.1.1, 1.1.1.71), encoded by 1590_._376_._peg_._1342 or 1590_._376_._peg_._1520 or 1590_._376_._peg_._2872 or 1590_._376_._peg_._2972 or 1590_._376_._peg_._69.
- 2 Acetyl-CoA → CoA + Acetoacetyl-CoA in the cytosol. Acetyl-CoA:acetyl-CoA C-acetyltransferase (EC 2.3.1.9), no gene assigned.
Subsystem: Fatty Acid Degradation

- NAD + 6-Phospho-D-gluconate ⇌ NADH + CO2 + D-Ribulose5-phosphate in the cytosol. rxn11040 (EC 1.1.1.343, 1.1.1.44), encoded by 1590_._376_._peg_._2861 or 1590_._376_._peg_._2965.
Subsystem: heterolactic fermentation

- ADP [cytosol] + Phosphate [cytosol] + 4 H+ [extracellular] ⇌ H2O [cytosol] + ATP [cytosol] + 3 H+ [cytosol]. F(1)-ATPase (EC 3.6.3.14, 7.1.2.2), encoded by 1590_._376_._peg_._1773 and 1590_._376_._peg_._1774 and 1590_._376_._peg_._1775 and 1590_._376_._peg_._1776.
Subsystem: ATP biosynthesis

- L-Alanine ⇌ D-Alanine in the cytosol. alanine racemase (EC 5.1.1.1), encoded by 1590_._376_._peg_._3186 or 1590_._376_._peg_._313.
- ATP + 2 D-Alanine → ADP + Phosphate + H+ + Ala-Ala in the cytosol. D-AlanineD-Alanine ligase (ADP-forming) (EC 6.3.2.4), no gene assigned.
Subsystem: D-Alanine metabolism

- L-Malate ⇌ H2O + Fumarate in the cytosol. (S)-malate hydro-lyase (fumarate-forming) (EC 4.2.1.2), encoded by 1590_._376_._peg_._3142.
Subsystem: Citrate cycle (TCA cycle)

- CTP + KDO → PPi + H+ + CMP-KDO in the cytosol. CTP:3-deoxy-D-manno-octulosonate cytidylyltransferase (EC 2.7.7.38), encoded by 1590_._376_._peg_._2398.
Subsystem: Lipopolysaccharide biosynthesis

- D-Lactate + Ubiquinone-8 → Pyruvate + Ubiquinol-8 in the cytosol. D-lactate dehydrogenase (EC 1.1.-.-, 1.1.2.4, 1.1.5.-), encoded by 1590_._376_._peg_._2405 or 1590_._376_._peg_._2904.
Subsystem: superpathway of methylglyoxal degradation

- NADH + H+ + Ubiquinone-8 → NAD + Ubiquinol-8 in the cytosol. dihydronicotinamide adenine dinucleotide-coenzyme Q reductase (EC 1.6.5.2, 1.6.5.3, 1.6.5.9), encoded by 1590_._376_._peg_._1506.
Subsystem: aerobic respiration I (cytochrome c)

- H2O + 2'-Hydroxybiphenyl-2-sulfinate ⇌ Sulfite + 2-Biphenylol in the cytosol. 2'-hydroxybiphenyl-2-sulfinate sulfohydrolase (EC 3.13.1.3), encoded by 1590_._376_._peg_._1074 or 1590_._376_._peg_._1088 or 1590_._376_._peg_._1091 or 1590_._376_._peg_._1374.
Subsystem: dibenzothiophene desulfurization

- H2O + 3-Ketolactose ⇌ beta-D-Glucose + 3-Keto-beta-D-galactose in the cytosol. 3-Ketolactose galactohydrolase (EC 3.2.1.23), encoded by 1590_._376_._peg_._1448.
Subsystem: lactose degradation II

- Violaxanthin ⇌ Neoxanthin in the cytosol. violaxanthin-neoxanthin isomerase (epoxide-opening) (EC 5.3.99.9), encoded by 1590_._376_._peg_._1982 or 1590_._376_._peg_._402.
- 9'-cis-Neoxanthin ⇌ 9-cis-Violaxanthin in the cytosol. violaxanthin-neoxanthin isomerase (epoxide-opening) (EC 5.3.99.9), encoded by 1590_._376_._peg_._1982 or 1590_._376_._peg_._402.
Subsystem: Carotenoid biosynthesis

- (Z)-Phenylacetaldehyde oxime ⇌ H2O + Benzyl cyanide in the cytosol. (Z)-phenylacetaldehyde-oxime hydro-lyase (EC 4.99.1.7), encoded by 1590_._376_._peg_._3186.
Subsystem: Cyanoamino acid metabolism

- Isopentenyldiphosphate + Geranylgeranyl diphosphate → PPi + H+ + pendp in the cytosol. geranylgeranyl-diphosphate:isopentenyl-diphosphate transtransferase (EC 2.5.1.81), encoded by (1590_._376_._peg_._2237 or 1590_._376_._peg_._336) or 1590_._376_._peg_._2236.
Subsystem: ophiobolin F biosynthesis

- NADH + H+ + Chloral hydrate ⇌ H2O + NAD + Trichloroethanol in the cytosol. Trichloroethanol:NAD+ oxidoreductase (EC 1.1.1.1), encoded by 1590_._376_._peg_._1342 or 1590_._376_._peg_._1520 or 1590_._376_._peg_._2872 or 1590_._376_._peg_._2972 or 1590_._376_._peg_._69.
Subsystem: Metabolism of xenobiotics by cytochrome P450

- CMP-N-acetylneuraminate + GM3 ⇌ CMP + H+ + GD3 in the cytosol. CMP-N-acetylneuraminate:alpha-N-acetylneuraminyl-2,3-beta-D-galactoside alpha-2,8-N-acetylneuraminyltransferase (EC 2.4.99.8), encoded by 1590_._376_._peg_._125.
- H2O + GM1 ⇌ Galactose + GM2 in the cytosol. D-Galactosyl-N-acetyl-D-galactosaminyl-(N-acetylneuraminyl)-D- galactosyl-D-glucosylceramide galactohydrolase (EC 3.2.1.23), encoded by 1590_._376_._peg_._1448.
Subsystem: Glycosphingolipid biosynthesis - ganglio series

- H+ + 4-Carboxymuconolactone → CO2 + 3-oxoadipate-enol-lactone in the cytosol. 4-Carboxymuconolactone carboxy-lyase (EC 4.1.1.44), encoded by 1590_._376_._peg_._1807.
- H2O + NADP + CO2 + Quinol → NADPH + O2 + 2 H+ + 4-Hydroxybenzoate in the cytosol. 4-hydroxybenzoate,NADPH:oxygen oxidoreductase (1-hydroxylating, decarboxylating) (EC 1.14.13.64), no gene assigned.
Subsystem: Benzoate degradation

- Homocysteine + S-Methyl-L-methionine ⇌ 2 L-Methionine + H+ in the cytosol. S-methylmethionine homocysteine transmethylase (EC 2.1.1.10), encoded by 1590_._376_._peg_._2944.
Subsystem: L-methionine salvage from L-homocysteine

- ATP + DMAPP ⇌ PPi + H+ + Isopentenyl-ATP in the cytosol. 2-Isopentenyl-diphosphate:ATP delta2-isopentenyltransferase (EC 2.5.1.-, 2.5.1.112), encoded by 1590_._376_._peg_._2492.
- ADP + DMAPP ⇌ PPi + H+ + Isopentenyl-ADP in the cytosol. 2-Isopentenyl-diphosphate:ADP delta2-isopentenyltransferase (EC 2.5.1.-, 2.5.1.112), encoded by 1590_._376_._peg_._2492.
Subsystem: Zeatin biosynthesis

- Farnesyldiphosphate ⇌ PPi + H+ + alpha-Farnesene in the cytosol. (2E,6E)-farnesyl-diphosphate lyase [(3E,6E)-alpha-farnesene-forming] (EC 4.2.3.46), encoded by 1590_._376_._peg_._2385.
Subsystem: Sesquiterpenoid and triterpenoid biosynthesis

- PRPP + 5-FU ⇌ PPi + 5-Fluorouridine monophosphate in the cytosol. 5-fluorouridine monophosphate:diphosphate phospho-alpha-D-ribosyl-transferase (EC 2.4.2.10), encoded by 1590_._376_._peg_._615.
- H2O + H+ + 5'-Deoxy-5-fluorocytidine ⇌ NH3 + Doxifluridine in the cytosol. 5'-deoxy-5-fluorocytidine aminohydrolase (EC 3.5.4.5), encoded by 1590_._376_._peg_._128.
Subsystem: Drug metabolism - other enzymes

- H2O + Acrylamide → NH3 + Acrylate in the cytosol. AMID5 (EC 3.5.1.4), encoded by 1590_._376_._peg_._1650.
Subsystem: Styrene degradation

- CO2 + 2-Oxobutyrate ⇌ H+ + Methyloxaloacetate in the cytosol. methyloxaloacetate carboxy-lyase (2-oxobutanoate-forming) (EC 4.1.1.3), encoded by 1590_._376_._peg_._7.
Subsystem: C5-Branched dibasic acid metabolism

- O2 + 2 p-hydroxyphenylpyruvate ⇌ 2 CO2 + 2 4-Hydroxyphenylacetate in the cytosol. 4-Hydroxyphenylpyruvate:oxygen oxidoreductase (decarboxylating) (EC 1.2.3.13), encoded by 1590_._376_._peg_._1262 or 1590_._376_._peg_._1264 or 1590_._376_._peg_._1409 or 1590_._376_._peg_._1411 or 1590_._376_._peg_._691.
- NAD + 3,4-Dihydroxyphenylethyleneglycol ⇌ NADH + H+ + 3,4-Dihydroxymandelaldehyde in the cytosol. 3,4-Dihydroxyphenylethyleneglycol:NAD+ oxidoreductase (EC 1.1.1.1), encoded by 1590_._376_._peg_._1342 or 1590_._376_._peg_._1520 or 1590_._376_._peg_._2872 or 1590_._376_._peg_._2972 or 1590_._376_._peg_._69.
Subsystem: Tyrosine metabolism

- ATP + Sedoheptulose7-phosphate ⇌ ADP + H+ + Sedoheptulose 1,7-bisphosphate in the cytosol. ATP:Sedoheptulose 7-phosphate 1-phosphotransferase (EC 2.7.1.11), encoded by 1590_._376_._peg_._3113 or (1590_._376_._peg_._157 or 1590_._376_._peg_._3082).
Subsystem: sedoheptulose bisphosphate bypass

- NADP + D-glucose-6-phosphate ⇌ NADPH + H+ + 6-phospho-D-glucono-1-5-lactone in the cytosol. D-glucose-6-phosphate:NADP+ 1-oxidoreductase (EC 1.1.1.363, 1.1.1.49), encoded by 1590_._376_._peg_._649.
Subsystem: pentose phosphate pathway (oxidative branch) I

- D-Arabinonate ⇌ H2O + 2-Dehydro-3-deoxy-D-xylonate in the cytosol. D-Arabinonate hydro-lyase (EC 4.2.1.5), encoded by 1590_._376_._peg_._1046.
Subsystem: superpathway of pentose and pentitol degradation

- NAD + CoA + 4MOP → NADH + CO2 + Isovaleryl-CoA in the cytosol. 4-methyl-2-oxopentanoate:NAD+ oxidoreductase (CoA-mehtylpropanoylating) (EC 1.2.1.25), no gene assigned.
Subsystem: L-leucine degradation I

- UDP-N-acetylglucosamine + Undecaprenylphosphate → UMP + Undecaprenyl diphospho N-acetyl-glucosamine in the cytosol. UDP-N-acetyl-D-glucosamine:undecaprenyl-phosphate N-acetyl-D-glucosamine phosphotransferase (EC 2.7.8.33), no gene assigned.
Subsystem: enterobacterial common antigen biosynthesis

- NAD + CoA + 3MOP → NADH + CO2 + 2-Methylbutyryl-CoA in the cytosol. (S)-3-methyl-2-oxopentanoate:NAD+ 2-oxidoreductase (CoA-methylbutanoylating) (EC 1.2.1.-, 1.2.1.25), no gene assigned.
Subsystem: L-isoleucine degradation I

- NADP + 2 PPi + H+ + Supraene → NADPH + 2 Farnesyldiphosphate in the cytosol. Squalene synthase (EC 2.5.1.21), no gene assigned.
Subsystem: superpathway of ergosterol biosynthesis I